One subsystem of AGORA2 Streptococcus mutans TCI 70, a genome-scale metabolic model of Streptococcus mutans TCI 70, version 2.01: 5 reactions and 9 genes.

1. acetolactate decarboxylase, EC 4.1.1.5
   (S)-2-Acetolactate + H+ → (R)-Acetoin + CO2  (cytosol)
   Genes: WP_019322637.1 or K59_RS0106325

2. acetoin dehydrogenase complex, EC 2.3.1.190
   (R)-Acetoin + CoA + NAD+ ⇌ Acetaldehyde + Acetyl-CoA + H+ + NADH  (cytosol)
   Genes: K59_RS0100555 and K59_RS0100550 and K59_RS0100565 and K59_RS0100560

3. R R butanediol dehydrogenase, EC 1.1.1.4
   R R 2 3 Butanediol + NAD+ ⇌ (R)-Acetoin + H+ + NADH  (cytosol)
   Genes: K59_RS0105820

4. acyl-CoA dehydrogenase (butanoyl-CoA), EC 1.3.8.1
   crotonoyl-CoA(4-) + H+ + NADH ⇌ Butanoyl-CoA + NAD+  (cytosol)
   Genes: K59_RS0104185

5. succinate-semialdehyde dehydrogenase (NAD), reversible, EC 1.2.1.16, 1.2.1.24
   H2O + NAD+ + Succinic semialdehyde ⇌ 2 H+ + NADH + Succinate  (cytosol)
   Genes: K59_RS0109285

Subsystem: Butanoate metabolism